One subsystem of FNEB7-bin-1 (celawson87/reverseEcology), a genome-scale metabolic model of an organism or community that the file does not name: 26 reactions and 9 genes.
The model file names no subsystems; reactions are grouped by the subsystem or pathway that their identifiers have in BiGG, VMH, KEGG or MetaCyc, so a group may be only a fragment of its pathway.

- NADH + H+ + (2E)-Dodecenoyl-[acp] => NAD + Dodecanoyl-ACP in the cytosol. Dodecanoyl acyl carrier protein malonyl CoA C acyltransferasedecarboxylating oxoacyl and enoyl reducing (EC 1.3.1.9, 2.3.1.86), encoded by FNEB7-bin-1_CDS_2457.
- H+ + Dodecanoyl-ACP + Malonyl-acyl-carrierprotein- => CO2 + 3-oxotetradecanoyl-acp + ACP in the cytosol. dodecanoyl acyl carrier protein malonyl acyl carrier protein C acyltransferase decarboxylating (EC 2.3.1.179, 2.3.1.180, 2.3.1.41), encoded by (FNEB7-bin-1_CDS_2369 and FNEB7-bin-1_CDS_2367) or FNEB7-bin-1_CDS_1666.
- NADP + HMA <=> NADPH + H+ + 3-oxotetradecanoyl-acp in the cytosol. 3R 3 Hydroxytetradecanoyl acyl carrier protein NADP oxidoreductase (EC 1.1.1.100, 2.3.1.85, 2.3.1.86), encoded by FNEB7-bin-1_CDS_1735 or FNEB7-bin-1_CDS_2131 or FNEB7-bin-1_CDS_2456.
- CoA + hexadecanoyl-acp <=> Palmitoyl-CoA + ACP in the cytosol. Acyl carrier protein acetyltransferase, encoded by FNEB7-bin-1_CDS_2366.
- Malonyl-CoA + ACP <=> CoA + Malonyl-acyl-carrierprotein- in the cytosol. Malonyl CoA acyl carrier protein S malonyltransferase (EC 2.3.1.39, 2.3.1.85, 2.3.1.86), encoded by FNEB7-bin-1_CDS_2366.
- H+ + Butyryl-ACP + Malonyl-acyl-carrierprotein- => CO2 + 3-Oxohexanoyl-[acp] + ACP in the cytosol. butyryl acyl carrier protein malonyl acyl carrier protein C acyltransferase decarboxylating (EC 2.3.1.179, 2.3.1.180, 2.3.1.41), encoded by (FNEB7-bin-1_CDS_2369 and FNEB7-bin-1_CDS_2367) or FNEB7-bin-1_CDS_1666.
- NADP + D-3-Hydroxyhexanoyl-[acp] <=> NADPH + H+ + 3-Oxohexanoyl-[acp] in the cytosol. (3R)-3-Hydroxyhexanoyl-[acyl-carrier-protein]:NADP+ oxidoreductase (EC 1.1.1.100, 2.3.1.85, 2.3.1.86), encoded by FNEB7-bin-1_CDS_1735 or FNEB7-bin-1_CDS_2131 or FNEB7-bin-1_CDS_2456.
- Acetyl-CoA + ACP <=> CoA + Acetyl-ACP in the cytosol. acetyl-CoA:[acyl-carrier-protein] S-acetyltransferase (EC 2.3.1.179, 2.3.1.180, 2.3.1.38), encoded by FNEB7-bin-1_CDS_2369 and FNEB7-bin-1_CDS_2367.
- H+ + Malonyl-acyl-carrierprotein- + Acetyl-ACP => CO2 + Acetoacetyl-ACP + ACP in the cytosol. Acyl acyl carrier protein malonyl acyl carrier protein C acyltransferase decarboxylating (EC 2.3.1.179, 2.3.1.180, 2.3.1.41), encoded by (FNEB7-bin-1_CDS_2369 and FNEB7-bin-1_CDS_2367) or FNEB7-bin-1_CDS_1666.
- NADP + (R)-3-Hydroxybutanoyl-[acyl-carrier protein] <=> NADPH + H+ + Acetoacetyl-ACP in the cytosol. (3R)-3-Hydroxybutanoyl-[acyl-carrier protein]:NADP+ oxidoreductase (EC 1.1.1.100, 2.3.1.85, 2.3.1.86), encoded by FNEB7-bin-1_CDS_2456 or FNEB7-bin-1_CDS_2131 or FNEB7-bin-1_CDS_1735.
- H+ + Hexanoyl-ACP + Malonyl-acyl-carrierprotein- => CO2 + 3-oxooctanoyl-acp + ACP in the cytosol. hexanoyl acyl carrier protein malonyl acyl carrier protein C acyltransferase decarboxylating (EC 2.3.1.179, 2.3.1.180, 2.3.1.41), encoded by (FNEB7-bin-1_CDS_2369 and FNEB7-bin-1_CDS_2367) or FNEB7-bin-1_CDS_1666.
- NADP + (R)-3-Hydroxyoctanoyl-[acyl-carrier protein] <=> NADPH + H+ + 3-oxooctanoyl-acp in the cytosol. (3R)-3-Hydroxyoctanoyl-[acyl-carrier-protein]:NADP+ oxidoreductase (EC 1.1.1.100, 2.3.1.85, 2.3.1.86), encoded by FNEB7-bin-1_CDS_2131 or FNEB7-bin-1_CDS_2456 or FNEB7-bin-1_CDS_1735.
- H+ + Decanoyl-ACP + Malonyl-acyl-carrierprotein- => CO2 + 3-oxododecanoyl-acp + ACP in the cytosol. Decanoyl acyl carrier protein malonyl acyl carrier protein C acyltransferase decarboxylating (EC 2.3.1.179, 2.3.1.180, 2.3.1.41), encoded by (FNEB7-bin-1_CDS_2367 and FNEB7-bin-1_CDS_2369) or FNEB7-bin-1_CDS_1666.
- NADP + D-3-Hydroxydodecanoyl-[acp] <=> NADPH + H+ + 3-oxododecanoyl-acp in the cytosol. (3R)-3-Hydroxydodecanoyl-[acyl-carrier-protein]:NADP+ oxidoreductase (EC 1.1.1.100, 2.3.1.85, 2.3.1.86), encoded by FNEB7-bin-1_CDS_1735 or FNEB7-bin-1_CDS_2131 or FNEB7-bin-1_CDS_2456.
- H+ + Myristoyl-ACP + Malonyl-acyl-carrierprotein- => CO2 + 3-oxohexadecanoyl-acp + ACP in the cytosol. Tetradecanoyl acyl carrier protein malonyl acyl carrier protein C acyltransferase decarboxylating (EC 2.3.1.179, 2.3.1.180, 2.3.1.41), encoded by (FNEB7-bin-1_CDS_2369 and FNEB7-bin-1_CDS_2367) or FNEB7-bin-1_CDS_1666.
- NADP + R-3-hydroxypalmitoyl-acyl-carrierprotein- <=> NADPH + H+ + 3-oxohexadecanoyl-acp in the cytosol. (3R)-3-Hydroxypalmitoyl-[acyl-carrier-protein]:NADP+ oxidoreductase (EC 1.1.1.100, 2.3.1.85, 2.3.1.86), encoded by FNEB7-bin-1_CDS_2131 or FNEB7-bin-1_CDS_2456 or FNEB7-bin-1_CDS_1735.
- H+ + Octanoyl-ACP + Malonyl-acyl-carrierprotein- => CO2 + 3-oxodecanoyl-acp + ACP in the cytosol. Octanoyl acyl carrier protein malonyl acyl carrier protein C acyltransferase decarboxylating (EC 2.3.1.179, 2.3.1.180, 2.3.1.41), encoded by (FNEB7-bin-1_CDS_2369 and FNEB7-bin-1_CDS_2367) or FNEB7-bin-1_CDS_1666.
- NADP + (R)-3-Hydroxydecanoyl-[acyl-carrier protein] <=> NADPH + H+ + 3-oxodecanoyl-acp in the cytosol. (3R)-3-Hydroxydecanoyl-[acyl-carrier-protein]:NADP+ oxidoreductase (EC 1.1.1.100, 2.3.1.85, 2.3.1.86), encoded by FNEB7-bin-1_CDS_2131 or FNEB7-bin-1_CDS_2456 or FNEB7-bin-1_CDS_1735.
- NADH + H+ + (2E)-Decenoyl-[acp] => NAD + Decanoyl-ACP in the cytosol. Decanoyl acyl carrier protein malonyl CoA C acyltransferasedecarboxylating oxoacyl and enoyl reducing (EC 1.3.1.9, 2.3.1.86), encoded by FNEB7-bin-1_CDS_2457.
- NADH + H+ + But-2-enoyl-[acyl-carrier protein] => NAD + Butyryl-ACP in the cytosol. Butyryl acyl carrier protein malonyl CoA C acyltransferasedecarboxylating oxoacyl and enoyl reducing (EC 1.3.1.9, 2.3.1.86), encoded by FNEB7-bin-1_CDS_2457.
- NADH + H+ + (2E)-Octadecenoyl-[acp] <=> NAD + Stearoyl-[acyl-carrier protein] in the cytosol. rxn07579 (EC 1.3.1.-, 1.3.1.9), encoded by FNEB7-bin-1_CDS_2457.
- NADH + H+ + (2E)-Octenoyl-[acp] => NAD + Octanoyl-ACP in the cytosol. Octanoyl acyl carrier protein malonyl CoA C acyltransferasedecarboxylating oxoacyl and enoyl reducing (EC 1.3.1.9, 2.3.1.86), encoded by FNEB7-bin-1_CDS_2457.
- ATP + CoA + Palmitate => PPi + AMP + H+ + Palmitoyl-CoA in the cytosol. Palmitate:CoA ligase (AMP-forming) (EC 6.2.1.3), encoded by FNEB7-bin-1_CDS_1808.
- NADH + H+ + (2E)-Hexadecenoyl-[acp] => NAD + hexadecanoyl-acp in the cytosol. Hexadecanoyl acyl carrier protein malonyl CoA C acyltransferasedecarboxylating oxoacyl and enoyl reducing (EC 1.3.1.9, 2.3.1.86), encoded by FNEB7-bin-1_CDS_2457.
- NADH + H+ + (2E)-Tetradecenoyl-[acp] => NAD + Myristoyl-ACP in the cytosol. Tetradecanoyl acyl carrier protein malonyl CoA C acyltransferasedecarboxylating oxoacyl and enoyl reducing (EC 1.3.1.9, 2.3.1.86), encoded by FNEB7-bin-1_CDS_2457.
- NADH + H+ + (2E)-Hexenoyl-[acp] => NAD + Hexanoyl-ACP in the cytosol. Hexanoyl acyl carrier protein malonyl CoA C acyltransferasedecarboxylating oxoacyl and enoyl reducing (EC 1.3.1.9, 2.3.1.86), encoded by FNEB7-bin-1_CDS_2457.

Subsystem: Fatty acid biosynthesis